Tyrosine metabolism in an organism or community that the file does not name
Subsystem of Thaum_fixed (rlr2931/effective-tribble), a genome-scale metabolic model of an organism or community that the file does not name. It holds 4 reactions and 3 genes.
The model file names no subsystems; reactions are grouped by the subsystem or pathway that their identifiers have in BiGG, VMH, KEGG or MetaCyc, so a group may be only a fragment of its pathway.

1. diphosphate:acetate phosphotransferase (R00042), EC 1.2.3.13
   2 p-hydroxyphenylpyruvate + O2 => 2 4-Hydroxyphenylacetate + 2 CO2  (cytoplasm)

2. 4-hydroxyphenylacetate,NADH:oxygen oxidoreductase (3-hydroxylating) (R02698), EC 1.14.14.9
   O2 + 4-Hydroxyphenylacetate + H+ + NADH => NAD + H2O + Homoprotocatechuate  (cytoplasm)
   Genes: Nmar_0207

3. 3-Hydroxyphenylacetate,NADH:oxygen oxidoreductase (3-hydroxylating) (R03299), EC 1.14.14.9
   O2 + H+ + NADH + 3-Hydroxyphenylacetate => NAD + H2O + Homoprotocatechuate  (cytoplasm)
   Genes: Nmar_0207

4. 3,4-dihydroxyphenylethyleneglycol:NAD + oxidoreductase (R04880), EC 1.1.1.1
   NAD + 3,4-Dihydroxyphenylethyleneglycol <=> H+ + NADH + 3,4-Dihydroxymandelaldehyde  (cytoplasm)
   Genes: Nmar_0523 or Nmar_1193

Genes: Nmar_0207, Nmar_0523, Nmar_1193